The Consensus Genome-Scale Metabolic Model of Yeast (hongzhonglu/digital_cell_course): Arginine biosynthesis
Organism: Saccharomyces cerevisiae S288C
8 reactions and 7 genes.

- ATP + N-acetyl-L-glutamate -> ADP + N-acetyl-L-gamma-glutamyl phosphate in the mitochondrion. acetylglutamate kinase (EC 1.2.1.38, 2.7.2.8), encoded by ARG56.
- H+ + N-acetyl-L-gamma-glutamyl phosphate + NADPH -> 2-acetamido-5-oxopentanoate + NADP(+) + phosphate in the mitochondrion. N-acetyl-g-glutamyl-phosphate reductase (EC 1.2.1.38, 2.7.2.8), encoded by ARG56.
- 2-acetamido-5-oxopentanoate + L-glutamate -> 2-oxoglutarate + N(2)-acetyl-L-ornithine in the mitochondrion. acteylornithine transaminase (EC 2.6.1.11), encoded by ARG8.
- L-glutamate + N(2)-acetyl-L-ornithine -> N-acetyl-L-glutamate + ornithine in the mitochondrion. ornithine transacetylase (EC 2.3.1.1, 2.3.1.35), encoded by ARG7.
- H2O + L-arginine -> ornithine + urea in the cytoplasm. arginase (EC 3.5.3.1), encoded by CAR1.
- carbamoyl phosphate + ornithine -> H+ + L-citrulline + phosphate in the cytoplasm. ornithine carbamoyltransferase (EC 2.1.3.3), encoded by ARG3.
- ATP + L-aspartate + L-citrulline <-> (N(omega)-L-arginino)succinic acid + AMP + diphosphate + H+ in the cytoplasm. argininosuccinate synthase (EC 6.3.4.5), encoded by ARG1. PMID 35347. MetaNetX ID curated (PR #220)
- (N(omega)-L-arginino)succinic acid <-> fumarate + L-arginine in the cytoplasm. argininosuccinate lyase (EC 4.3.2.1), encoded by ARG4. MetaNetX ID curated (PR #220)